Polyketide sugar unit biosynthesis - Neisseria meningitidis G2136 (serogroup B)
KEGG pathway nmd00523
Organism: Neisseria meningitidis G2136 (serogroup B) (Prokaryotes > Bacteria > Betaproteobacteria > Neisseria)
Genes are placed on KEGG's reference pathway by orthology. The organism may not use every step.
Class: Metabolism > Metabolism of terpenoids and polyketides

## dTDP-L-Rha biosynthesis, Glc-1P => dTDP-L-Rha (module M00793, complete in this genome)
(1) D-Glucose 1-phosphate => dTDP-glucose. dTTP + D-Glucose 1-phosphate <=> Diphosphate + dTDP-glucose (R02328, EC 2.7.7.24). Catalysed by glucose-1-phosphate thymidylyltransferase: NMBG2136_0063, NMBG2136_0081.
(2) dTDP-glucose => dTDP-4-oxo-6-deoxy-D-glucose. dTDP-glucose <=> dTDP-4-oxo-6-deoxy-D-glucose + H2O (R06513, EC 4.2.1.46). Catalysed by dTDP-glucose 4,6-dehydratase: NMBG2136_0064, NMBG2136_0080.
(3) dTDP-4-oxo-6-deoxy-D-glucose <=> dTDP-4-dehydro-beta-L-rhamnose (R06514, EC 5.1.3.13). Catalysed by dTDP-4-dehydrorhamnose 3,5-epimerase: rfbC1 (NMBG2136_0062), rfbC2 (NMBG2136_0082).
(4) dTDP-4-dehydro-beta-L-rhamnose => dTDP-L-rhamnose. dTDP-L-rhamnose + NADP+ <=> dTDP-4-dehydro-beta-L-rhamnose + NADPH + H+ (R02777, EC 1.1.1.133). Catalysed by dTDP-4-dehydrorhamnose reductase: rfbD (NMBG2136_0707).

## Compounds on the reference map, across all species
D-Glucose 1-phosphate; dTDP-4-dehydro-beta-L-rhamnose; dTDP-glucose; dTDP-6-deoxy-beta-L-talose; dTDP-L-rhamnose; dTDP-4-amino-4,6-dideoxy-D-glucose; dTDP-D-glucuronate; dTDP-3,4-dioxo-2,6-dideoxy-D-glucose; dTDP-D-fucose; dTDP-4-dimethylamino-4,6-dideoxy-5-C-methyl-D-allose; dTDP-4-oxo-5-C-methyl-L-rhamnose; dTDP-4-amino-4,6-dideoxy-5-C-methyl-D-allose; dTDP-4-oxo-6-deoxy-D-glucose; dTDP-3-oxo-6-deoxy-D-glucose; dTDP-3-oxo-4,6-dideoxy-D-glucose; dTDP-3-amino-3,4,6-trideoxy-D-glucose; dTDP-D-desosamine; dTDP-6-deoxy-D-allose; dTDP-3-methyl-4-oxo-2,6-dideoxy-L-allose; dTDP-L-mycarose; Maltol; dTDP-L-megosamine; dTDP-L-olivose; dTDP-L-oleandrose; dTDP-4-oxo-2,6-dideoxy-D-glucose; dTDP-3-amino-3,6-dideoxy-D-glucose; dTDP-4-oxo-6-deoxy-D-allose; dTDP-4-oxo-2,6-dideoxy-L-mannose; dTDP-4-oxo-2,6-dideoxy-D-allose; dTDP-D-mycaminose; dTDP-3-amino-2,3,6-trideoxy-4-keto-D-glucose; dTDP-5-dimethyl-L-lyxose; dTDP-3-oxo-2,6-dideoxy-D-glucose; dTDP-2,6-dideoxy-D-kanosamine; dTDP-D-angolosamine; dTDP-4-oxo-2,3,6-trideoxy-D-glucose; dTDP-4-amino-2,3,4,6-tetradeoxy-D-glucose; dTDP-D-forosamine; dTDP-3-methyl-4-oxo-2,6-dideoxy-D-glucose; dTDP-3-amino-3,6-dideoxy-alpha-D-galactopyranose; dTDP-3-dimethylamino-3,6-dideoxy-alpha-D-galactopyranose; dTDP-3-dehydro-6-deoxy-alpha-D-galactopyranose; dTDP-3-acetamido-3,6-dideoxy-alpha-D-galactopyranose; dTDP-alpha-D-fucofuranose; dTDP-3-O-methyl-4-oxo-2,6-dideoxy-L-mannose; dTDP-3-N,N-dimethylamino-2,3,6-trideoxy-4-keto-D-glucose; dTDP-3-N,N-dimethylamino-4-oxo-2,3,6-trideoxy-L-allose; dTDP-4-hydroxyamino-4,6-dideoxy-alpha-D-glucose; dTDP-4-deoxy-4-thio-alpha-D-digitoxose; dTDP-3-O-methyl-beta-L-rhamnose; dTDP-4-oxo-alpha-D-xylose; dTDP-4-oxo-2-deoxy-alpha-D-pentos-2-ene; dTDP-4-oxo-2-deoxy-beta-L-xylose; dTDP-4-amino-2,4-dideoxy-beta-L-xylose; dTDP-4-methylamino-2,4-dideoxy-beta-L-xylose; dTDP-4-ethylamino-3-O-methyl-2,4-dideoxy-L-threo-pentopyranose; dTDP-3-methyl-4-oxo-alpha-D-ribopyranose; dTDP-madurosamine

## Modules complete in this genome
- dTDP-L-Rha biosynthesis, Glc-1P => dTDP-L-Rha (M00793)

## Related pathways
- Novobiocin biosynthesis; Amino sugar and nucleotide sugar metabolism; Streptomycin biosynthesis
